N-Glycan biosynthesis in an organism or community that the file does not name
Subsystem of IFFL_catalytic_stage2 (tkn-tub/bioelectrodynamics), a genome-scale metabolic model of an organism or community that the file does not name. It holds 7 reactions.
The model file names no subsystems; reactions are grouped by the subsystem or pathway that their identifiers have in BiGG, VMH, KEGG or MetaCyc, so a group may be only a fragment of its pathway.

- 0.1 Dolichyl Beta-D-Glucosyl Phosphate, Human Liver Homolog + H2O → 0.1 Dolichyl Phosphate + D-Glucose + H+ in the cytosol. Dolichyl-Beta-D-Glucosyl-Phosphate Dolichylphosphohydrolase (Liver) (EC 3.1.4.48), no gene assigned.
- Farnesyl Diphosphate + Isopentenyl Diphosphate → Diphosphate + Trans,Trans,Cis-Geranylgeranyl Diphosphate in the cytosol. Farnesyltranstransferase (Trans, Trans, Cis-Geranylgeranyl Diphosphate-Generating) (EC 6.3.2.17), no gene assigned.
- 17.6 Isopentenyl Diphosphate + Trans,Trans,Cis-Geranylgeranyl Diphosphate → 0.1 Dehydrodolichol Diphosphate, Human Liver Homolog + 17.6 Diphosphate in the cytosol. Geranylgeranyltransferase (Liver), no gene assigned.
- 0.1 Dehydrodolichol Diphosphate, Human Liver Homolog + H2O → 0.1 Dehydrodolichol Phosphate, Human Liver Homolog + H+ + Orthophosphate in the cytosol. Dehydrodolichol Diphosphate Phosphatase (Liver), no gene assigned.
- 0.1 Dehydrodolichol Phosphate, Human Liver Homolog + H2O → 0.1 Dehydrodolichol, Human Liver Homolog + Orthophosphate in the cytosol. Dehydrodolichol Phosphate Phosphatase (Liver), no gene assigned.
- 0.1 Dehydrodolichol, Human Liver Homolog + H+ + NADPH → 0.1 Dolichol, Human Liver Homolog + NADP+ in the cytosol. Dehydrodolichol Reductase (Liver), no gene assigned.
- Cytidine-5'-Triphosphate + 0.1 Dolichol, Human Liver Homolog → Cytidine-5'-DIphosphate + 0.1 Dolichyl Phosphate + H+ in the cytosol. Dolichol Kinase, Human (Liver) (EC 2.7.1.108), no gene assigned.